One subsystem of Bl_obeum_A2162 (cumbof/muODE), a genome-scale metabolic model of an organism or community that the file does not name: 5 reactions and 1 gene.

1. alpha-D-Glucose 1-phosphate 1,6-phosphomutase, EC 5.4.2.2
   Glucose-1-phosphate <=> D-glucose-6-phosphate  (cytosol)
   Genes: NZ_DS483518_1_244

2. D-Ribose 1,5-phosphomutase, EC 5.4.2.2
   Ribose 1-phosphate <=> ribose-5-phosphate  (cytosol)
   Genes: NZ_DS483518_1_244

3. alpha-D-Hexose 1-phosphate 1,6-phosphomutase, EC 5.4.2.2
   alpha-D-Hexose 1-phosphate <=> alpha-D-Hexose 6-phosphate  (cytosol)
   Genes: NZ_DS483518_1_244

4. alpha-D-glucose 1,6-phosphomutase, EC 5.4.2.2
   Glucose-1-phosphate <=> beta-D-Glucose 6-phosphate  (cytosol)
   Genes: NZ_DS483518_1_244

5. D-Ribose 1,5-phosphomutase, EC 5.4.2.2
   Ribose 1-phosphate <=> alpha-D-Ribose 5-phosphate  (cytosol)
   Genes: NZ_DS483518_1_244

Subsystem: dTDP-L-rhamnose biosynthesis